2-Oxocarboxylic acid metabolism - Klebsiella pneumoniae subsp. pneumoniae KPNIH27
KEGG pathway kpz01210
Organism: Klebsiella pneumoniae subsp. pneumoniae KPNIH27 (Prokaryotes > Bacteria > Enterobacteria > Klebsiella)
Genes are placed on KEGG's reference pathway by orthology. The organism may not use every step.
Only part of this genome's gene assignments is listed here.
Class: Pathway map

Citrate cycle, first carbon oxidation, oxaloacetate => 2-oxoglutarate (module M00010, complete in this genome):
1) Oxaloacetate + Acetyl-CoA => Citrate. Citrate + CoA <=> Acetyl-CoA + H2O + Oxaloacetate (R00351, EC 2.3.3.1). Catalysed by citrate synthase: gltA (KPNIH27_06040), gltA (KPNIH27_07310).
2) Citrate => Isocitrate. Citrate <=> cis-Aconitate + H2O (R01325, EC 4.2.1.3). Catalysed by aconitate hydratase 2 / 2-methylisocitrate dehydratase: KPNIH27_04085; aconitate hydratase A / 2-methylisocitrate dehydratase: KPNIH27_10575. Then: Isocitrate <=> cis-Aconitate + H2O (R01900, EC 4.2.1.3). Catalysed by aconitate hydratase 2 / 2-methylisocitrate dehydratase: KPNIH27_04085; aconitate hydratase A / 2-methylisocitrate dehydratase: KPNIH27_10575. Alternatively: Citrate <=> Isocitrate (R01324, EC 4.2.1.3). Catalysed by aconitate hydratase 2 / 2-methylisocitrate dehydratase: KPNIH27_04085; aconitate hydratase A / 2-methylisocitrate dehydratase: KPNIH27_10575.
3) Isocitrate => 2-Oxoglutarate. Isocitrate + NADP+ <=> Oxalosuccinate + NADPH + H+ (R01899, EC 1.1.1.42). Catalysed by isocitrate dehydrogenase: KPNIH27_09585. Then: Oxalosuccinate <=> 2-Oxoglutarate + CO2 (R00268, EC 1.1.1.42). Catalysed by isocitrate dehydrogenase: KPNIH27_09585. Alternatively: Isocitrate + NADP+ <=> 2-Oxoglutarate + CO2 + NADPH + H+ (R00267, EC 1.1.1.42). Catalysed by isocitrate dehydrogenase: KPNIH27_09585.

Ornithine biosynthesis, glutamate => ornithine (module M00028, complete in this genome):
1) L-Glutamate => N-Acetyl-L-glutamate. Acetyl-CoA + L-Glutamate <=> CoA + N-Acetyl-L-glutamate (R00259, EC 2.3.1.1). Catalysed by amino-acid N-acetyltransferase: KPNIH27_20785.
2) N-Acetyl-L-glutamate => N-Acetyl-L-glutamate 5-phosphate. Reaction R02649.
3) N-Acetyl-L-glutamate 5-phosphate => N-Acetyl-L-glutamate 5-semialdehyde. Reaction R03443.
4) N-Acetyl-L-glutamate 5-semialdehyde => N-Acetylornithine. N-Acetylornithine + 2-Oxoglutarate <=> N-Acetyl-L-glutamate 5-semialdehyde + L-Glutamate (R02283, EC 2.6.1.11). Catalysed by acetylornithine/N-succinyldiaminopimelate aminotransferase: argD (KPNIH27_23325).
5) N-Acetylornithine => L-Ornithine. N-Acetylornithine + H2O <=> Acetate + L-Ornithine (R00669, EC 3.5.1.16). Catalysed by acetylornithine deacetylase: KPNIH27_00525.

Leucine biosynthesis, 2-oxoisovalerate => 2-oxoisocaproate (module M00432, complete in this genome):
1) 3-Methyl-2-oxobutanoic acid + Acetyl-CoA => alpha-Isopropylmalate. alpha-Isopropylmalate + CoA <=> Acetyl-CoA + 3-Methyl-2-oxobutanoic acid + H2O (R01213, EC 2.3.3.13). Catalysed by 2-isopropylmalate synthase: KPNIH27_03860, KPNIH27_19735.
2) alpha-Isopropylmalate => (2R,3S)-3-Isopropylmalate. alpha-Isopropylmalate <=> 2-Isopropylmaleate + H2O (R03968, EC 4.2.1.33). Catalysed by 3-isopropylmalate/(R)-2-methylmalate dehydratase small subunit: leuD (KPNIH27_03845). Then: (2R,3S)-3-Isopropylmalate <=> 2-Isopropylmaleate + H2O (R04001, EC 4.2.1.33). Catalysed by 3-isopropylmalate/(R)-2-methylmalate dehydratase small subunit: leuD.
3) (2R,3S)-3-Isopropylmalate => 4-Methyl-2-oxopentanoate. Reaction R04426 then R01652.

Pyruvate oxidation, pyruvate => acetyl-CoA (module M00307, complete in this genome):
1) Pyruvate + Thiamin diphosphate => 2-(alpha-Hydroxyethyl)thiamine diphosphate. Pyruvate + Thiamin diphosphate <=> 2-(alpha-Hydroxyethyl)thiamine diphosphate + CO2 (R00014, EC 1.2.4.1, 2.2.1.6). Catalysed by pyruvate dehydrogenase E1 component: aceE (KPNIH27_04055); acetolactate synthase II small subunit: ilvM (KPNIH27_00640).
2) 2-(alpha-Hydroxyethyl)thiamine diphosphate + Enzyme N6-(lipoyl)lysine <=> [Dihydrolipoyllysine-residue acetyltransferase] S-acetyldihydrolipoyllysine + Thiamin diphosphate (R03270, EC 1.2.4.1). Catalysed by pyruvate dehydrogenase E1 component: aceE.
3) [Dihydrolipoyllysine-residue acetyltransferase] S-acetyldihydrolipoyllysine => Acetyl-CoA + Enzyme N6-(dihydrolipoyl)lysine. Acetyl-CoA + Enzyme N6-(dihydrolipoyl)lysine <=> CoA + [Dihydrolipoyllysine-residue acetyltransferase] S-acetyldihydrolipoyllysine (R02569, EC 2.3.1.12). Catalysed by pyruvate dehydrogenase E2 component (dihydrolipoyllysine-residue acetyltransferase): aceF (KPNIH27_04060), KPNIH27_04805.
- Alternative to steps 1-3: Pyruvate => Acetyl-CoA. Pyruvate + CoA + NAD+ <=> Acetyl-CoA + CO2 + NADH + H+ (R00209, EC 1.2.1.104). Catalysed by pyruvate dehydrogenase E1 component: aceE; dihydrolipoyl dehydrogenase: KPNIH27_04065, KPNIH27_04800; pyruvate dehydrogenase E2 component (dihydrolipoyllysine-residue acetyltransferase): aceF, KPNIH27_04805. Alternatively: 2 Reduced ferredoxin + Acetyl-CoA + CO2 + 2 H+ <=> 2 Oxidized ferredoxin + Pyruvate + CoA (R01196, EC 1.2.7.1). Catalysed by pyruvate-ferredoxin/flavodoxin oxidoreductase: KPNIH27_11370. Alternatively: Pyruvate + CoA + Oxidized flavodoxin <=> Acetyl-CoA + CO2 + Reduced flavodoxin (R10866, EC 1.2.8.1). Catalysed by pyruvate-ferredoxin/flavodoxin oxidoreductase: KPNIH27_11370.
4) Enzyme N6-(dihydrolipoyl)lysine => Enzyme N6-(lipoyl)lysine. Enzyme N6-(dihydrolipoyl)lysine + NAD+ <=> Enzyme N6-(lipoyl)lysine + NADH + H+ (R07618, EC 1.8.1.4). Catalysed by dihydrolipoyl dehydrogenase: KPNIH27_04065, KPNIH27_04800.

Ectoine biosynthesis, aspartate => ectoine (module M00033, partly present):
1) L-Aspartate => 4-Phospho-L-aspartate. ATP + L-Aspartate <=> ADP + 4-Phospho-L-aspartate (R00480, EC 2.7.2.4). Catalysed by aspartate kinase: KPNIH27_01340.
2) 4-Phospho-L-aspartate => L-Aspartate 4-semialdehyde. L-Aspartate 4-semialdehyde + Orthophosphate + NADP+ <=> 4-Phospho-L-aspartate + NADPH + H+ (R02291, EC 1.2.1.11). Catalysed by aspartate-semialdehyde dehydrogenase: KPNIH27_13075, KPNIH27_23605.
3) L-Aspartate 4-semialdehyde => L-2,4-Diaminobutanoate. L-Glutamate + L-Aspartate 4-semialdehyde <=> 2-Oxoglutarate + L-2,4-Diaminobutanoate (R06977, EC 2.6.1.76). Catalysed by diaminobutyrate-2-oxoglutarate transaminase: KPNIH27_13225.
4) L-2,4-Diaminobutanoate => N(gamma)-Acetyldiaminobutyrate. Reaction R06978.
5) N(gamma)-Acetyldiaminobutyrate => Ectoine. Reaction R06979.

Further reactions:
- Pyruvate => (S)-2-Acetolactate. (S)-2-Acetolactate + CO2 <=> 2 Pyruvate (R00226, EC 2.2.1.6). Catalysed by acetolactate synthase II small subunit: ilvM.
- 3-Methyl-2-oxobutanoic acid <=> L-Valine. L-Valine + 2-Oxoglutarate <=> 3-Methyl-2-oxobutanoic acid + L-Glutamate (R01214, EC 2.6.1.42). Catalysed by branched-chain amino acid aminotransferase: KPNIH27_00645.
- 2-Oxobutanoate => (S)-2-Aceto-2-hydroxybutanoate. Pyruvate + 2-Oxobutanoate <=> (S)-2-Aceto-2-hydroxybutanoate + CO2 (R08648, EC 2.2.1.6). Catalysed by acetolactate synthase II small subunit: ilvM.
- (S)-3-Methyl-2-oxopentanoic acid <=> L-Isoleucine. L-Isoleucine + 2-Oxoglutarate <=> (S)-3-Methyl-2-oxopentanoic acid + L-Glutamate (R02199, EC 2.6.1.42). Catalysed by branched-chain amino acid aminotransferase: KPNIH27_00645.
- (R)-2-Methylmalate => 2-Methylmaleate. (R)-2-Methylmalate <=> 2-Methylmaleate + H2O (R03896, EC 4.2.1.35). Catalysed by 3-isopropylmalate/(R)-2-methylmalate dehydratase small subunit: leuD.
- 2-Methylmaleate => D-erythro-3-Methylmalate. 2-Methylmaleate + H2O <=> D-erythro-3-Methylmalate (R03898, EC 4.2.1.35). Catalysed by 3-isopropylmalate/(R)-2-methylmalate dehydratase small subunit: leuD.
- Links 2-Oxoglutarate + L-Phenylalanine and L-Glutamate + Phenylpyruvate. L-Phenylalanine + 2-Oxoglutarate <=> Phenylpyruvate + L-Glutamate (R00694, EC 2.6.1.1). Catalysed by aspartate aminotransferase: KPNIH27_08670.
- Links 2-Oxoglutarate + L-Tyrosine and L-Glutamate + 3-(4-Hydroxyphenyl)pyruvate. L-Tyrosine + 2-Oxoglutarate <=> 3-(4-Hydroxyphenyl)pyruvate + L-Glutamate (R00734, EC 2.6.1.1). Catalysed by aspartate aminotransferase: KPNIH27_08670.
- 2-Oxoglutarate => Succinyl-CoA. 2-Oxoglutarate + CoA + NAD+ <=> Succinyl-CoA + CO2 + NADH + H+ (R08549, EC 1.2.1.105). Catalysed by 2-oxoglutarate dehydrogenase E1 component: KPNIH27_07335; dihydrolipoyl dehydrogenase: KPNIH27_04065, KPNIH27_04800; 2-oxoglutarate dehydrogenase E2 component (dihydrolipoamide succinyltransferase): KPNIH27_07340.
- 2-Oxoadipate => Glutaryl-CoA. 2-Oxoadipate + CoA + NAD+ <=> Glutaryl-CoA + CO2 + NADH + H+ (R01933, EC 1.2.1.-). Catalysed by dihydrolipoyl dehydrogenase: KPNIH27_04065, KPNIH27_04800; 2-oxoglutarate dehydrogenase E2 component (dihydrolipoamide succinyltransferase): KPNIH27_07340.
- 2-Oxoadipate <=> L-2-Aminoadipate. L-2-Aminoadipate + 2-Oxoglutarate <=> 2-Oxoadipate + L-Glutamate (R01939, EC 2.6.1.39). Catalysed by 2-aminoadipate transaminase: KPNIH27_21680.
- (S)-2-Acetolactate => (R)-Acetoin. (S)-2-Acetolactate <=> (R)-Acetoin + CO2 (R02948, EC 4.1.1.5). Catalysed by acetolactate decarboxylase: KPNIH27_14550.
- 3-Methyl-2-oxobutanoic acid => 2-Methylpropanoyl-CoA. 3-Methyl-2-oxobutanoic acid + CoA + NAD+ <=> 2-Methylpropanoyl-CoA + CO2 + NADH + H+ (R01210, EC 1.2.1.25). Catalysed by dihydrolipoyl dehydrogenase: KPNIH27_04065, KPNIH27_04800.
- 2-Oxobutanoate <=> (S)-2-Aminobutanoate. (S)-2-Aminobutanoate + 2-Oxoglutarate <=> 2-Oxobutanoate + L-Glutamate (R10991, EC 2.6.1.42). Catalysed by branched-chain amino acid aminotransferase: KPNIH27_00645.
- (S)-3-Methyl-2-oxopentanoic acid => (S)-2-Methylbutanoyl-CoA. (S)-3-Methyl-2-oxopentanoic acid + CoA + NAD+ <=> (S)-2-Methylbutanoyl-CoA + CO2 + NADH + H+ (R03171, EC 1.2.1.25). Catalysed by dihydrolipoyl dehydrogenase: KPNIH27_04065, KPNIH27_04800.
- Oxaloacetate <=> L-Aspartate. L-Aspartate + 2-Oxoglutarate <=> Oxaloacetate + L-Glutamate (R00355, EC 2.6.1.1). Catalysed by aspartate aminotransferase: KPNIH27_08670.
- alpha-Isopropylmalate => (2R,3S)-3-Isopropylmalate. (2R,3S)-3-Isopropylmalate <=> alpha-Isopropylmalate (R10170, EC 4.2.1.33). Catalysed by 3-isopropylmalate/(R)-2-methylmalate dehydratase small subunit: leuD.
- 4-Methyl-2-oxopentanoate <=> L-Leucine. L-Leucine + 2-Oxoglutarate <=> 4-Methyl-2-oxopentanoate + L-Glutamate (R01090, EC 2.6.1.42). Catalysed by branched-chain amino acid aminotransferase: KPNIH27_00645.
- 4-Methyl-2-oxopentanoate => 3-Methylbutanoyl-CoA. 4-Methyl-2-oxopentanoate + CoA + NAD+ <=> 3-Methylbutanoyl-CoA + CO2 + NADH + H+ (R01651, EC 1.2.1.25). Catalysed by dihydrolipoyl dehydrogenase: KPNIH27_04065, KPNIH27_04800.
- L-Alanine <=> Pyruvate. L-Alanine + Glyoxylate <=> Pyruvate + Glycine (R00369, EC 2.6.1.-). Catalysed by 2-aminoadipate transaminase: KPNIH27_21680.
- Links 2-Oxo-5-methylthiopentanoic acid and Homomethionine. 2-Oxo-5-methylthiopentanoic acid + L-Amino acid <=> Homomethionine + 2-Oxo acid (R08622, EC 2.6.1.-). Catalysed by branched-chain amino acid aminotransferase: KPNIH27_00645.
- Links 2-Oxo-6-methylthiohexanoic acid and Dihomomethionine. 2-Oxo-6-methylthiohexanoic acid + L-Amino acid <=> Dihomomethionine + 2-Oxo acid (R08626, EC 2.6.1.-). Catalysed by branched-chain amino acid aminotransferase: KPNIH27_00645.

Modules complete in this genome:
- Valine/isoleucine biosynthesis, pyruvate => valine / 2-oxobutanoate => isoleucine (M00019)
- Ornithine biosynthesis, glutamate => ornithine (M00028)
- Citrate cycle, first carbon oxidation, oxaloacetate => 2-oxoglutarate (M00010)
- Citrate cycle, second carbon oxidation, 2-oxoglutarate => oxaloacetate (M00011)
- Leucine biosynthesis, 2-oxoisovalerate => 2-oxoisocaproate (M00432)
- Pyruvate oxidation, pyruvate => acetyl-CoA (M00307)
